Path2Models BMID000000140368: Aminoacyl-tRNA biosynthesis
Organism: Chlamydia trachomatis serovar B (strain TZ1A828/OT)
26 reactions and 42 genes.
The model assigns no subsystems; reactions are grouped by the KEGG pathway of their KEGG reaction, so a group may be only a fragment of its pathway. Arrows are two-way because the pipeline did not curate directions.

reaction | equation | compartment | EC | gene rule | PMID
MNXR55425_i: 10-Formyltetrahydrofolate:L-methionyl-tRNA N-formyltransferase | (6S)-5,6,7,8-tetrahydrofolate + N-formylmethionyl-tRNA(fMet) <-> 10-formyltetrahydrofolate(2-) + Met-tRNA(Met) | intracellular | 2.1.2.9 | CTB_5331 | -
MNXR48613_i: L-Methionine:tRNAMet ligase (AMP-forming) | H(+) + diphosphate(3-) + AMP + Met-tRNA(Met) <-> ATP + L-methionine zwitterion + tRNA(Met) | intracellular | 6.1.1.10 | CTB_0321 or MetaCyc_GJU4_33_MONOMER | -
MNXR55176_i: L-Cysteine:tRNA(Cys) ligase (AMP-forming) | H(+) + ATP + L-cysteine zwitterion + tRNA(Cys) <-> diphosphate(3-) + AMP + L-cysteinyl-tRNA(Cys) | intracellular | 6.1.1.16 | CTB_7871 or MetaCyc_GJU4_831_MONOMER | -
MNXR48752_i: L-glutamate:tRNA(Glu) ligase (AMP-forming) | ATP + L-glutamate + tRNA(Glu) <-> diphosphate(3-) + AMP + L-glutamyl-tRNA(Glu) | intracellular | 6.1.1.17, 6.1.1.24 | CTB_4471 or MetaCyc_GJU4_472_MONOMER | -
MNXR59559_i: Glu-tRNA(Gln):L-glutamine amido-ligase(ADP-forming) | H2O + ATP + L-glutamine zwitterion + L-glutamyl-tRNA(Glu) <-> 2 H(+) + ADP + L-glutamate + Gln-tRNA(Gln) + phosphate | intracellular | 6.3.5.7 | CTB_0021 or CTB_0031 or CTB_0041 or MetaCyc_GJU4_3_MONOMER | -
MNXR35885_i: L-Glutamine:tRNA(Gln) ligase (AMP-forming) | H(+) + diphosphate(3-) + AMP + Gln-tRNA(Gln) <-> ATP + L-glutamine zwitterion + tRNA(Gln) | intracellular | 6.1.1.18 | - | -
MNXR36000_i: Asp-tRNA(Asn):L-glutamine amido-ligase (ADP-forming) | H2O + ATP + L-glutamine zwitterion + L-aspartyl-tRNA(Asn) <-> 2 H(+) + ADP + L-glutamate + Asn-tRNA(Asn) + phosphate | intracellular | 6.3.5.6 | CTB_0021 or CTB_0031 or CTB_0041 or MetaCyc_GJU4_3_MONOMER | -
MNXR48605_i: L-Asparagine:tRNA(Asn) ligase (AMP-forming) | H(+) + diphosphate(3-) + AMP + Asn-tRNA(Asn) <-> L-asparagine zwitterion + ATP + tRNA(Asn) | intracellular | 6.1.1.22 | - | -
MNXR48604_i: L-Aspartate:tRNAAsp ligase (AMP-forming) | ATP + L-aspartate(1-) + tRNA(Asn) <-> diphosphate(3-) + AMP + L-aspartyl-tRNA(Asn) | intracellular | 6.1.1.-, 6.1.1.23 | - | -
MNXR55086_i: L-Aspartate:tRNA(Asp) ligase (AMP-forming) | ATP + L-aspartate(1-) + tRNA(Asp) <-> diphosphate(3-) + AMP + L-aspartyl-tRNA(Asn) | intracellular | 6.1.1.12, 6.1.1.23 | CTB_5451 or MetaCyc_GJU4_573_MONOMER | -
MNXR48610_i: L-Isoleucine:tRNA(Ile) ligase (AMP-forming) | H(+) + diphosphate(3-) + AMP + L-isoleucyl-tRNA(Ile) <-> L-isoleucine zwitterion + ATP + tRNA(Ile) | intracellular | 6.1.1.5 | CTB_0191 | -
MNXR48609_i: L-Histidine:tRNA(His) ligase (AMP-forming) | H(+) + diphosphate(3-) + AMP + L-histidyl-tRNA(His) <-> L-histidine zwitterion + ATP + tRNA(His) | intracellular | 6.1.1.21 | CTB_5461 or MetaCyc_GJU4_574_MONOMER | -
MNXR48614_i: L-Phenylalanine:tRNA(Ala) ligase (AMP-forming) | H(+) + diphosphate(3-) + AMP + L-phenylalanyl-tRNA(Phe) <-> ATP + tRNA(Phe) + L-phenylalanine | intracellular | 6.1.1.20 | CTB_4771 or CTB_8441 or MetaCyc_GJU4_505_MONOMER or MetaCyc_GJU4_890_MONOMER | -
MNXR48603_i: L-Arginine:tRNA(Arg) ligase (AMP-forming) | 2 H(+) + diphosphate(3-) + AMP + Arg-tRNA(Arg) <-> ATP + L-argininium(1+) + tRNA(Arg) | intracellular | 6.1.1.19 | CTB_4561 or MetaCyc_GJU4_481_MONOMER | -
MNXR48608_i: glycine:tRNA(Gly) ligase (AMP-forming) | H(+) + diphosphate(3-) + AMP + glycyl-tRNA(Gly) <-> glycine + ATP + tRNA(Gly) | intracellular | 6.1.1.14 | CTB_8021 or MetaCyc_GJU4_846_MONOMER | -
MNXR48615_i: L-Serine:tRNA(Ser) ligase (AMP-forming) | H(+) + diphosphate(3-) + AMP + L-seryl-tRNA(Ser) <-> ATP + L-serine + tRNA(Ser) | intracellular | 6.1.1.11 | CTB_7341 or MetaCyc_GJU4_770_MONOMER | -
MNXR60695_i: L-serine:tRNASec ligase (AMP-forming) | H(+) + ATP + L-serine + tRNA(Sec) <-> diphosphate(3-) + AMP + L-seryl-tRNA(Sec) | intracellular | 6.1.1.11 | CTB_7341 or MetaCyc_GJU4_770_MONOMER | -
MNXR50045_i: L-Valine:tRNAVal ligase (AMP-forming) | H(+) + diphosphate(3-) + AMP + L-valyl-tRNA(Val) <-> L-valine zwitterion + ATP + tRNA(Val) | intracellular | 6.1.1.9 | CTB_2971 or MetaCyc_GJU4_316_MONOMER | -
MNXR39686_i: L-Alanine:tRNA(Ala) ligase (AMP-forming) | H(+) + diphosphate(3-) + AMP + Ala-tRNA(Ala) <-> ATP + L-alanine zwitterion + tRNA(Ala) | intracellular | 6.1.1.7 | CTB_7541 or MetaCyc_GJU4_794_MONOMER | -
MNXR55679_i: L-Lysine:tRNALys ligase (AMP-forming) | H(+) + ATP + L-lysinium(1+) + MNXM95609 <-> diphosphate(3-) + AMP + L-lysyl-tRNA(Lys) | intracellular | 6.1.1.6 | CTB_7861 or MetaCyc_GJU4_830_MONOMER | -
MNXR48611_i: L-Leucine:tRNA(Leu) ligase (AMP-forming) | H(+) + diphosphate(3-) + AMP + Leu-tRNA(Leu) <-> L-leucine zwitterion + ATP + tRNA(Leu) | intracellular | 6.1.1.4 | CTB_2031 or MetaCyc_GJU4_220_MONOMER | -
MNXR48616_i: L-Threonine:tRNA(Thr) ligase (AMP-forming) | H(+) + diphosphate(3-) + AMP + L-threonyl-tRNA(Thr) <-> L-threonine zwitterion + ATP + tRNA(Thr) | intracellular | 6.1.1.3 | CTB_5841 or MetaCyc_GJU4_612_MONOMER | -
MNXR48617_i: L-Tryptophan -tRNA(Trp) ligase (AMP-forming) | H(+) + diphosphate(3-) + AMP + L-tryptophyl-tRNA(Trp) <-> ATP + tRNA(Trp) + L-tryptophan zwitterion | intracellular | 6.1.1.2 | CTB_5881 or MetaCyc_GJU4_616_MONOMER | -
MNXR39679_i: L-Tyrosine:tRNA(Tyr) ligase (AMP-forming) | H(+) + diphosphate(3-) + AMP + L-tyrosyl-tRNA(Tyr) <-> ATP + L-tyrosine zwitterion + tRNA(Tyr) | intracellular | 6.1.1.1 | CTB_0611 or MetaCyc_GJU4_66_MONOMER | -
MNXR39691_i: L-proline:tRNA(Pro) ligase (AMP-forming) | H(+) + diphosphate(3-) + AMP + L-prolyl-tRNA(Pro) <-> L-proline + ATP + tRNA(Pro) | intracellular | 6.1.1.15 | CTB_3921 or MetaCyc_GJU4_415_MONOMER | -
MNXR59509_i: L-Glutamate:tRNA(Gln) ligase (AMP-forming) | H(+) + ATP + tRNA(Gln) + L-glutamate <-> diphosphate(3-) + AMP + L-glutamyl-tRNA(Glu) | intracellular | 6.1.1.24 | MetaCyc_GJU4_472_MONOMER | -